Pyrimidine metabolism - Sphingobacterium sp. ML3W
KEGG pathway sht00240
Organism: Sphingobacterium sp. ML3W (Prokaryotes > Bacteria > Bacteroidota > Sphingobacterium)
Derived from the reference map by orthology, which does not show that the pathway is active here.
Class: Metabolism > Nucleotide metabolism

Pyrimidine ribonucleotide biosynthesis, UMP => UDP/UTP,CDP/CTP (module M00052, complete in this genome)
1. UMP <=> UDP. ATP + UMP <=> ADP + UDP (R00158, EC 2.7.4.22). Catalysed by uridylate kinase: pyrH (KO02_03905).
2. UDP <=> UTP. ATP + UDP <=> ADP + UTP (R00156, EC 2.7.4.6). Catalysed by nucleoside-diphosphate kinase: KO02_01885.
3. UTP => CTP. ATP + UTP + Ammonia <=> ADP + Orthophosphate + CTP (R00571, EC 6.3.4.2). Catalysed by CTP synthase: KO02_18305. Alternatively: ATP + UTP + L-Glutamine + H2O <=> ADP + Orthophosphate + CTP + L-Glutamate (R00573, EC 6.3.4.2). Catalysed by CTP synthase: KO02_18305.
4. CTP <=> CDP. ATP + CDP <=> ADP + CTP (R00570, EC 2.7.4.6). Catalysed by nucleoside-diphosphate kinase: KO02_01885.

Deoxyribonucleotide biosynthesis, ADP/GDP/CDP/UDP => dATP/dGTP/dCTP/dUTP (module M00053, complete in this genome)
1. ADP => dADP. dADP + Thioredoxin disulfide + H2O <=> Thioredoxin + ADP (R02017, EC 1.17.4.1). Catalysed by ribonucleoside-diphosphate reductase alpha chain: KO02_20385, KO02_22365; ribonucleoside-diphosphate reductase beta chain: KO02_20390, KO02_22375.
2. dADP => dATP. ATP + dADP <=> ADP + dATP (R01137, EC 2.7.4.6). Catalysed by nucleoside-diphosphate kinase: KO02_01885.
3. New starting compound: GDP => dGDP. dGDP + Thioredoxin disulfide + H2O <=> GDP + Thioredoxin (R02019, EC 1.17.4.1). Catalysed by ribonucleoside-diphosphate reductase alpha chain: KO02_20385, KO02_22365; ribonucleoside-diphosphate reductase beta chain: KO02_20390, KO02_22375.
4. dGDP => dGTP. ATP + dGDP <=> ADP + dGTP (R01857, EC 2.7.4.6). Catalysed by nucleoside-diphosphate kinase: KO02_01885.
5. New starting compound: CDP => dCDP. dCDP + Thioredoxin disulfide + H2O <=> Thioredoxin + CDP (R02024, EC 1.17.4.1). Catalysed by ribonucleoside-diphosphate reductase alpha chain: KO02_20385, KO02_22365; ribonucleoside-diphosphate reductase beta chain: KO02_20390, KO02_22375.
6. dCDP <=> dCTP. ATP + dCDP <=> ADP + dCTP (R02326, EC 2.7.4.6). Catalysed by nucleoside-diphosphate kinase: KO02_01885.
7. New starting compound: UDP => dUDP. dUDP + Thioredoxin disulfide + H2O <=> Thioredoxin + UDP (R02018, EC 1.17.4.1). Catalysed by ribonucleoside-diphosphate reductase alpha chain: KO02_20385, KO02_22365; ribonucleoside-diphosphate reductase beta chain: KO02_20390, KO02_22375.
8. dUDP <=> dUTP. ATP + dUDP <=> ADP + dUTP (R02331, EC 2.7.4.6). Catalysed by nucleoside-diphosphate kinase: KO02_01885.

De novo pyrimidine biosynthesis, glutamine (+ PRPP) => UMP (module M00051, partly present)
1. L-Glutamine => Carbamoyl phosphate. 2 ATP + L-Glutamine + HCO3- + H2O <=> 2 ADP + Orthophosphate + L-Glutamate + Carbamoyl phosphate (R00575, EC 6.3.5.5). Catalysed by carbamoyl-phosphate synthase large subunit: KO02_02910; carbamoyl-phosphate synthase small subunit: KO02_07650.
2. Carbamoyl phosphate => N-Carbamoyl-L-aspartate. Carbamoyl phosphate + L-Aspartate <=> Orthophosphate + N-Carbamoyl-L-aspartate (R01397, EC 2.1.3.2). Catalysed by aspartate carbamoyltransferase catalytic subunit: KO02_19475.
3. N-Carbamoyl-L-aspartate <=> (S)-Dihydroorotate. (S)-Dihydroorotate + H2O <=> N-Carbamoyl-L-aspartate (R01993, EC 3.5.2.3). Catalysed by dihydroorotase: KO02_05115, KO02_06905.
4. (S)-Dihydroorotate <=> Orotate. (S)-Dihydroorotate + Quinone <=> Orotate + Hydroquinone (R01868, EC 1.3.5.2). Catalysed by dihydroorotate dehydrogenase: KO02_12860.
5. Orotate + 5-Phospho-alpha-D-ribose 1-diphosphate <=> Orotidine 5'-phosphate. Orotidine 5'-phosphate + Diphosphate <=> Orotate + 5-Phospho-alpha-D-ribose 1-diphosphate (R01870, EC 2.4.2.10). Catalysed by orotate phosphoribosyltransferase: KO02_14210.
6. Orotidine 5'-phosphate => UMP. Orotidine 5'-phosphate <=> UMP + CO2 (R00965, EC 4.1.1.23). Catalysed by orotidine-5'-phosphate decarboxylase: KO02_07875.

Pyrimidine deoxyribonucleotide biosynthesis, UDP => dTTP (module M00938, partly present)
1. UDP => dUDP. Reaction R02018 (KO02_20385, KO02_22365, KO02_20390, KO02_22375), as in step 7 of module M00053.
2. dUDP <=> dUTP. Reaction R02331 (KO02_01885), as in step 8 of module M00053.
3. dUTP => dUMP. Reaction R02100. No gene is listed for this step.
4. dUMP => dTMP. dUMP + 5,10-Methylenetetrahydrofolate <=> Dihydrofolate + dTMP (R02101, EC 2.1.1.45). Catalysed by thymidylate synthase: KO02_04685, KO02_16490.
5. dTMP => dTDP. Reaction R02094. No gene is listed for this step.
6. dTDP <=> dTTP. ATP + dTDP <=> ADP + dTTP (R02093, EC 2.7.4.6). Catalysed by nucleoside-diphosphate kinase: KO02_01885.

Further reactions
Uracil => UMP. UMP + Diphosphate <=> Uracil + 5-Phospho-alpha-D-ribose 1-diphosphate (R00966, EC 2.4.2.9). Catalysed by uracil phosphoribosyltransferase: KO02_02980; pyrimidine operon attenuation protein / uracil phosphoribosyltransferase: KO02_18805, KO02_19480.
UMP => Uridine. UMP + H2O <=> Uridine + Orthophosphate (R00963, EC 3.1.3.5). Catalysed by 5'-nucleotidase: KO02_14645; 5'/3'-nucleotidase: KO02_00975, KO02_10790.
Uridine => UMP. ATP + Uridine <=> ADP + UMP (R00964, EC 2.7.1.48). Catalysed by uridine kinase: KO02_07510.
Uridine => UMP. UTP + Uridine <=> UDP + UMP (R00967). Catalysed by uridine kinase: KO02_07510.
Uridine => UMP. GTP + Uridine <=> GDP + UMP (R00968, EC 2.7.1.48). Catalysed by uridine kinase: KO02_07510.
Uridine => UMP. ITP + Uridine <=> IDP + UMP (R00970). Catalysed by uridine kinase: KO02_07510.
Uridine => UMP. dGTP + Uridine <=> dGDP + UMP (R01880). Catalysed by uridine kinase: KO02_07510.
Uridine => UMP. dTTP + Uridine <=> dTDP + UMP (R02097). Catalysed by uridine kinase: KO02_07510.
Uridine => UMP. dCTP + Uridine <=> dCDP + UMP (R02327). Catalysed by uridine kinase: KO02_07510.
Uridine => UMP. dUTP + Uridine <=> dUDP + UMP (R02332). Catalysed by uridine kinase: KO02_07510.
dUMP => Deoxyuridine. dUMP + H2O <=> Deoxyuridine + Orthophosphate (R02102, EC 3.1.3.5). Catalysed by 5'-nucleotidase: KO02_14645; 5'/3'-nucleotidase: KO02_00975, KO02_10790.
Deoxyuridine => dUMP. ATP + Deoxyuridine <=> ADP + dUMP (R02099, EC 2.7.1.21). Catalysed by thymidine kinase: KO02_05515.
dTMP => Thymidine. dTMP + H2O <=> Thymidine + Orthophosphate (R01569, EC 3.1.3.5). Catalysed by 5'-nucleotidase: KO02_14645; 5'/3'-nucleotidase: KO02_00975, KO02_10790.
Thymidine => dTMP. ATP + Thymidine <=> ADP + dTMP (R01567, EC 2.7.1.21). Catalysed by thymidine kinase: KO02_05515.
dTTP => dTMP. dTTP + H2O <=> dTMP + Diphosphate (R11323, EC 3.6.1.-). Catalysed by nucleoside triphosphate pyrophosphatase: KO02_03715.
UTP => UMP. UTP + H2O <=> UMP + Diphosphate (R00662, EC 3.6.1.-). Catalysed by nucleoside triphosphate pyrophosphatase: KO02_03715.
CTP => CMP. CTP + H2O <=> CMP + Diphosphate (R00515, EC 3.6.1.-). Catalysed by nucleoside triphosphate pyrophosphatase: KO02_03715.
Cytidine => CMP. ATP + Cytidine <=> ADP + CMP (R00513, EC 2.7.1.48). Catalysed by uridine kinase: KO02_07510.
CMP => Cytidine. CMP + H2O <=> Cytidine + Orthophosphate (R00511, EC 3.1.3.5). Catalysed by 5'-nucleotidase: KO02_14645; 5'/3'-nucleotidase: KO02_00975, KO02_10790.
Cytidine => CMP. UTP + Cytidine <=> UDP + CMP (R00516). Catalysed by uridine kinase: KO02_07510.
CMP <=> CDP. ATP + CMP <=> ADP + CDP (R00512, EC 2.7.4.25). Catalysed by CMP/dCMP kinase: KO02_14365.
dCMP => Deoxycytidine. dCMP + H2O <=> Deoxycytidine + Orthophosphate (R01664, EC 3.1.3.5). Catalysed by 5'-nucleotidase: KO02_14645; 5'/3'-nucleotidase: KO02_00975, KO02_10790.
Deoxycytidine => dCMP. ATP + Deoxycytidine <=> ADP + dCMP (R01666, EC 2.7.1.74). Catalysed by deoxyadenosine/deoxycytidine kinase: KO02_08855.
dCMP <=> dCDP. ATP + dCMP <=> ADP + dCDP (R01665, EC 2.7.4.25). Catalysed by CMP/dCMP kinase: KO02_14365.
2'-Deoxy-5-hydroxymethylcytidine-5'-diphosphate => 2'-Deoxy-5-hydroxymethylcytidine-5'-triphosphate. 2'-Deoxy-5-hydroxymethylcytidine-5'-diphosphate + ATP <=> 2'-Deoxy-5-hydroxymethylcytidine-5'-triphosphate + ADP (R00139, EC 2.7.4.6). Catalysed by nucleoside-diphosphate kinase: KO02_01885.
dCTP => dUTP. dCTP + H2O <=> dUTP + Ammonia (R02325, EC 3.5.4.13). Catalysed by dCTP deaminase: KO02_22440, KO02_22995.
Cytidine => CMP. GTP + Cytidine <=> GDP + CMP (R00517, EC 2.7.1.48). Catalysed by uridine kinase: KO02_07510.
Cytidine => CMP. dATP + Cytidine <=> dADP + CMP (R01548). Catalysed by uridine kinase: KO02_07510.
Cytidine => CMP. dGTP + Cytidine <=> dGDP + CMP (R02091). Catalysed by uridine kinase: KO02_07510.
Cytidine => CMP. dCTP + Cytidine <=> dCDP + CMP (R02371). Catalysed by uridine kinase: KO02_07510.
Cytidine => CMP. dUTP + Cytidine <=> dUDP + CMP (R02372). Catalysed by uridine kinase: KO02_07510.
3'-UMP => Uridine. 3'-UMP + H2O <=> Uridine + Orthophosphate (R01877, EC 3.1.3.6). Catalysed by 5'/3'-nucleotidase: KO02_00975, KO02_10790.
3'-CMP => Cytidine. 3'-CMP + H2O <=> Cytidine + Orthophosphate (R02370, EC 3.1.3.6). Catalysed by 5'/3'-nucleotidase: KO02_00975, KO02_10790.

Modules complete in this genome
Pyrimidine ribonucleotide biosynthesis, UMP => UDP/UTP,CDP/CTP (M00052)
Deoxyribonucleotide biosynthesis, ADP/GDP/CDP/UDP => dATP/dGTP/dCTP/dUTP (M00053)
